KBase model GCF_000013025.1: Phenylalanine, tyrosine and tryptophan biosynthesis
Organism: Hyphomonas neptunium ATCC 15444
19 reactions and 17 genes.
The model file names no subsystems; reactions are grouped by the subsystem or pathway that their identifiers have in BiGG, VMH, KEGG or MetaCyc, so a group may be only a fragment of its pathway.

1. ATP:shikimate 3-phosphotransferase, EC 2.7.1.71
   ATP + Shikimate <-> ADP + H+ + 3-phosphoshikimate  (cytosol)
   Genes: HNE_RS00405

2. Phosphoenolpyruvate:3-phosphoshikimate 5-O-(1-carboxyvinyl)-transferase, EC 2.5.1.19
   Phosphoenolpyruvate + 3-phosphoshikimate <-> Phosphate + 5-O--1-Carboxyvinyl-3-phosphoshikimate  (cytosol)
   Genes: HNE_RS00970

3. 5-O-(1-Carboxyvinyl)-3-phosphoshikimate phosphate-lyase (chorismate-forming), EC 4.2.3.5
   5-O--1-Carboxyvinyl-3-phosphoshikimate -> Phosphate + Chorismate  (cytosol)
   Genes: HNE_RS04110

4. Chorismate pyruvate-lyase (amino-accepting), EC 4.1.3.27
   L-Glutamine + Chorismate -> Pyruvate + L-Glutamate + H+ + Anthranilate  (cytosol)
   Genes: HNE_RS08840 and HNE_RS08835

5. N-(5-Phospho-D-ribosyl)anthranilate:pyrophosphate phosphoribosyl-transferase, EC 2.4.2.18
   Anthranilate + PRPP -> PPi + H+ + N-5-phosphoribosyl-anthranilate  (cytosol)
   Genes: HNE_RS08830

6. N-(5-Phospho-beta-D-ribosyl)anthranilate ketol-isomerase, EC 5.3.1.24
   N-5-phosphoribosyl-anthranilate <-> 1-(2-carboxyphenylamino)-1-deoxyribulose 5-phosphate  (cytosol)
   Genes: HNE_RS17195

7. 1-(2-Carboxyphenylamino)-1-deoxy-D-ribulose-5-phosphate carboxy-lyase(cyclizing), EC 4.1.1.48
   H+ + 1-(2-carboxyphenylamino)-1-deoxyribulose 5-phosphate -> H2O + CO2 + Indoleglycerol phosphate  (cytosol)
   Genes: HNE_RS08825

8. (1S,2R)-1-C-(indol-3-yl)glycerol 3-phosphate D-glyceraldehyde-3-phosphate-lyase, EC 4.1.2.8, 4.2.1.20
   Indoleglycerol phosphate <-> Glyceraldehyde3-phosphate + indol  (cytosol)
   Genes: HNE_RS17190 and HNE_RS17180

9. L-serine hydro-lyase (adding indole; L-tryptophan-forming), EC 4.2.1.122, 4.2.1.20
   L-Serine + indol -> H2O + L-Tryptophan  (cytosol)
   Genes: HNE_RS17190 and HNE_RS17180

10. chorismate pyruvate-lyase (amino-accepting; anthranilate-forming), EC 4.1.3.27
   NH3 + Chorismate -> H2O + Pyruvate + H+ + Anthranilate  (cytosol)
   Genes: HNE_RS08840 and HNE_RS08835

11. Chorismate pyruvatemutase, EC 5.4.99.5
   Chorismate -> Prephenate  (cytosol)

12. Prephenate:NAD+ oxidoreductase(decarboxylating), EC 1.3.1.12
   NAD + Prephenate -> NADH + CO2 + p-hydroxyphenylpyruvate  (cytosol)
   Genes: HNE_RS16810

13. Prephenate:NADP+ oxidoreductase(decarboxylating), EC 1.3.1.13
   NADP + Prephenate -> NADPH + CO2 + p-hydroxyphenylpyruvate  (cytosol)
   Genes: HNE_RS16810

14. prephenate hydro-lyase (decarboxylating; phenylpyruvate-forming), EC 4.2.1.51, 4.2.1.91
   H+ + Prephenate -> H2O + CO2 + Phenylpyruvate  (cytosol)
   Genes: HNE_RS03290

15. L-arogenate:2-oxoglutarate aminotransferase, EC 2.6.1.57, 2.6.1.78
   Oxaloacetate + Pretyrosine <-> L-Aspartate + Prephenate  (cytosol)
   Genes: HNE_RS03255

16. Shikimate:NADP+ 3-oxidoreductase, EC 1.1.1.25, 1.1.1.282
   NADP + Shikimate <-> NADPH + H+ + 3-Dehydroshikimate  (cytosol)
   Genes: HNE_RS00015

17. Phosphoenolpyruvate:D-erythrose-4-phosphate C-(1-carboxyvinyl)transferase (phosphate hydrolysing, 2-carboxy-2-oxoethyl-forming), EC 2.5.1.54, 4.1.2.15
   H2O + Phosphoenolpyruvate + D-Erythrose4-phosphate -> Phosphate + DAHP  (cytosol)
   Genes: HNE_RS03540

18. 2-Dehydro-3-deoxy-D-arabino-heptonate 7-phosphate phosphate-lyase (cyclyzing), EC 4.2.3.4
   DAHP -> Phosphate + 5-Dehydroquinate  (cytosol)
   Genes: HNE_RS00410

19. 3-Dehydroquinate hydro-lyase, EC 4.2.1.10
   5-Dehydroquinate -> H2O + 3-Dehydroshikimate  (cytosol)
   Genes: HNE_RS11120